Cardiolipin Biosynthesis CL(20:4(5Z,8Z,11Z,14Z)/20:5(5Z,8Z,11Z,14Z,17Z)/20:2(11Z,14Z)/16:1(9Z)) (SMP0251982)

Organism: Homo sapiens
Category: Metabolite Pathway / Metabolic

Summary
Cardiolipin (CL) is an important component of the inner mitochondrial membrane where it constitutes about 20% of the total lipid composition. It is essential for the optimal function of numerous enzymes that are involved in mitochondrial energy metabolism (Wikipedia). Cardiolipin biosynthesis occurs mainly in the mitochondria, but there also exists an alternative synthesis route for CDP-diacylglycerol that takes place in the endoplasmic reticulum. This second route may supplement this pathway. All membrane-localized enzymes are coloured dark green in the image. First, dihydroxyacetone phosphate (or glycerone phosphate) from glycolysis is used by the cytosolic enzyme glycerol-3-phosphate dehydrogenase [NAD(+)] to synthesize sn-glycerol 3-phosphate. Second, the mitochondrial outer membrane enzyme glycerol-3-phosphate acyltransferase esterifies an acyl-group to the sn-1 position of sn-glycerol 3-phosphate to form 1-acyl-sn-glycerol 3-phosphate (lysophosphatidic acid or LPA). Third, the enzyme 1-acyl-sn-glycerol-3-phosphate acyltransferase converts LPA into phosphatidic acid (PA or 1,2-diacyl-sn-glycerol 3-phosphate) by esterifying an acyl-group to the sn-2 position of the glycerol backbone. PA is then transferred to the inner mitochondrial membrane to continue cardiolipin synthesis. Fourth, magnesium-dependent phosphatidate cytidylyltransferase catalyzes the conversion of PA into CDP-diacylglycerol. Fifth, CDP-diacylglycerol--glycerol-3-phosphate 3-phosphatidyltransferase synthesizes phosphatidylglycerophosphate (PGP). Sixth, phosphatidylglycerophosphatase and protein-tyrosine phosphatase dephosphorylates PGP to form phosphatidylglycerol (PG). Last, cardiolipin synthase catalyzes the synthesis of cardiolipin by transferring a phosphatidyl group from a second CDP-diacylglycerol to PG. It requires a divalent metal cation cofactor.

Proteins
Glycerol-3-phosphate dehydrogenase [NAD(+)], cytoplasmic (GPD1, P21695); 1-Acyl-sn-glycerol-3-phosphate acyltransferase epsilon (AGPAT5, Q9NUQ2); Phosphatidate cytidylyltransferase 2 (CDS2, O95674); CDP-diacylglycerol--glycerol-3-phosphate 3-phosphatidyltransferase, mitochondrial (PGS1, Q32NB8); Phosphatidylglycerophosphatase and protein-tyrosine phosphatase 1 (PTPMT1, Q8WUK0); Cardiolipin synthase (CRLS1, Q9UJA2); Glycerol-3-phosphate acyltransferase

Genes in the diagram
GPAM

Metabolites
Arachidonyl-CoA; CDP-DG(20:4(5Z,8Z,11Z,14Z)/20:5(5Z,8Z,11Z,14Z,17Z)); Coenzyme A; Cytidine monophosphate; Cytidine triphosphate; Dihydroxyacetone phosphate; Eicosapentaenoyl-CoA; Glycerol 3-phosphate; Hydrogen Ion; LysoPA(20:4(5Z,8Z,11Z,14Z)/0:0); NAD; NADH; PA(20:4(5Z,8Z,11Z,14Z)/20:5(5Z,8Z,11Z,14Z,17Z)); PG(16:0/16:0); PGP(20:4(5Z,8Z,11Z,14Z)/20:5(5Z,8Z,11Z,14Z,17Z)); Phosphate; Pyrophosphate; Water

Reactions among these elements
1. Dihydroxyacetone phosphate + NADH => Glycerol 3-phosphate + NAD; catalyst: Glycerol-3-phosphate dehydrogenase [NAD(+)], cytoplasmic (GPD1)
2. CDP-DG(20:4(5Z,8Z,11Z,14Z)/20:5(5Z,8Z,11Z,14Z,17Z)) + Glycerol 3-phosphate => PGP(20:4(5Z,8Z,11Z,14Z)/20:5(5Z,8Z,11Z,14Z,17Z)) + Cytidine monophosphate; catalyst: CDP-diacylglycerol--glycerol-3-phosphate 3-phosphatidyltransferase, mitochondrial
3. Arachidonyl-CoA + Glycerol 3-phosphate => Coenzyme A + LysoPA(20:4(5Z,8Z,11Z,14Z)/0:0); catalyst: Glycerol-3-phosphate acyltransferase (GPAM)
4. LysoPA(20:4(5Z,8Z,11Z,14Z)/0:0) + Eicosapentaenoyl-CoA => Coenzyme A + PA(20:4(5Z,8Z,11Z,14Z)/20:5(5Z,8Z,11Z,14Z,17Z)); catalyst: 1-Acyl-sn-glycerol-3-phosphate acyltransferase epsilon

References
PMID 16678169, PMID 21173190, PMID 22409430, PMID 16460752, PMID 24549054, PMID 7772607, PMID 14702039, PMID 17974005